KBase model GCF_000196695.1: Biotin metabolism
Organism: Rhodococcus equi 103S
4 reactions and 5 genes.
The model file names no subsystems; reactions are grouped by the subsystem or pathway that their identifiers have in BiGG, VMH, KEGG or MetaCyc, so a group may be only a fragment of its pathway.

1. Biotin sulfoxide reductase (rxn08179_c0)
   NADPH + H+ + d-biotin d-sulfoxide <-> H2O + NADP + BIOT  (cytosol)
   Genes: REQ_RS10075

2. 6-Carboxyhexanoyl-CoA:L-alanine C-carboxyhexanoyltransferase (decarboxylating) (rxn02297_c0), EC 2.3.1.47
   L-Alanine + H+ + Pimeloyl-CoA -> CoA + CO2 + 8-Amino-7-oxononanoate  (cytosol)
   Genes: REQ_RS13340

3. S-Adenosyl-L-methionine:8-amino-7-oxononanoate aminotransferase (rxn02312_c0), EC 2.6.1.62
   S-Adenosyl-L-methionine + 8-Amino-7-oxononanoate <-> 7-8-Diaminononanoate + S-Adenosyl-4-methylthio-2-oxobutanoate  (cytosol)
   Genes: REQ_RS13345 and REQ_RS09735

4. 7,8-Diaminononanoate:carbon-dioxide cyclo-ligase (rxn02277_c0), EC 6.3.3.3
   ATP + CO2 + 7-8-Diaminononanoate -> ADP + Phosphate + 3 H+ + Dethiobiotin  (cytosol)
   Genes: REQ_RS13335